Cardiolipin Biosynthesis CL(a-13:0/14:0/25:0/25:0) (SMP0230688)

Organism: Homo sapiens
Category: Metabolite Pathway / Metabolic

Description
Cardiolipin (CL) is an important component of the inner mitochondrial membrane where it constitutes about 20% of the total lipid composition. It is essential for the optimal function of numerous enzymes that are involved in mitochondrial energy metabolism (Wikipedia). Cardiolipin biosynthesis occurs mainly in the mitochondria, but there also exists an alternative synthesis route for CDP-diacylglycerol that takes place in the endoplasmic reticulum. This second route may supplement this pathway. All membrane-localized enzymes are coloured dark green in the image. First, dihydroxyacetone phosphate (or glycerone phosphate) from glycolysis is used by the cytosolic enzyme glycerol-3-phosphate dehydrogenase [NAD(+)] to synthesize sn-glycerol 3-phosphate. Second, the mitochondrial outer membrane enzyme glycerol-3-phosphate acyltransferase esterifies an acyl-group to the sn-1 position of sn-glycerol 3-phosphate to form 1-acyl-sn-glycerol 3-phosphate (lysophosphatidic acid or LPA). Third, the enzyme 1-acyl-sn-glycerol-3-phosphate acyltransferase converts LPA into phosphatidic acid (PA or 1,2-diacyl-sn-glycerol 3-phosphate) by esterifying an acyl-group to the sn-2 position of the glycerol backbone. PA is then transferred to the inner mitochondrial membrane to continue cardiolipin synthesis. Fourth, magnesium-dependent phosphatidate cytidylyltransferase catalyzes the conversion of PA into CDP-diacylglycerol. Fifth, CDP-diacylglycerol--glycerol-3-phosphate 3-phosphatidyltransferase synthesizes phosphatidylglycerophosphate (PGP). Sixth, phosphatidylglycerophosphatase and protein-tyrosine phosphatase dephosphorylates PGP to form phosphatidylglycerol (PG). Last, cardiolipin synthase catalyzes the synthesis of cardiolipin by transferring a phosphatidyl group from a second CDP-diacylglycerol to PG. It requires a divalent metal cation cofactor.

Reactions among these elements
1. Dihydroxyacetone phosphate + NADH => Glycerol 3-phosphate + NAD; catalyst: Glycerol-3-phosphate dehydrogenase [NAD(+)], cytoplasmic (GPD1)
2. Anteisotridecanoyl-CoA + Glycerol 3-phosphate => Coenzyme A + LysoPA(a-13:0/0:0); catalyst: Glycerol-3-phosphate acyltransferase (GPAM)

Proteins
Glycerol-3-phosphate dehydrogenase [NAD(+)], cytoplasmic (GPD1, P21695); 1-Acyl-sn-glycerol-3-phosphate acyltransferase epsilon (AGPAT5, Q9NUQ2); Phosphatidate cytidylyltransferase 2 (CDS2, O95674); CDP-diacylglycerol--glycerol-3-phosphate 3-phosphatidyltransferase, mitochondrial (PGS1, Q32NB8); Phosphatidylglycerophosphatase and protein-tyrosine phosphatase 1 (PTPMT1, Q8WUK0); Cardiolipin synthase (CRLS1, Q9UJA2); Glycerol-3-phosphate acyltransferase

Genes in the diagram
GPAM

Metabolites
Anteisotridecanoyl-CoA; CDP-DG(25:0/25:0); Coenzyme A; Cytidine monophosphate; Cytidine triphosphate; Dihydroxyacetone phosphate; Glycerol 3-phosphate; Hydrogen Ion; LysoPA(a-13:0/0:0); NAD; NADH; PG(16:0/16:0); Phosphate; Pyrophosphate; Tetradecanoyl-CoA ; Water

References
PMID 16678169, PMID 21173190, PMID 22409430, PMID 16460752, PMID 24549054, PMID 7772607, PMID 14702039, PMID 17974005